AGORA2 Bacillus atrophaeus Detrick 1: Heme synthesis
Organism: Bacillus atrophaeus Detrick 1
10 reactions and 15 genes.

- L-Glutamate 1-semialdehyde <-> 5-Amino-4-oxopentanoate in the cytosol. glutamate-1-semialdehyde aminotransferase (EC 5.4.3.8), encoded by BATRDET1_RS15525 or BATRDET1_RS08965. MetaNetX MNXR2422.
- 2 5-Amino-4-oxopentanoate -> 2 Water + proton + Porphobilinogen in the cytosol. Porphobilinogen Synthase (EC 4.2.1.24), encoded by BATRDET1_RS15530. Rhea 24067; KEGG R00036; MetaNetX MNXR103095.
- Water + 4 Porphobilinogen -> Hydroxymethylbilane + 4 Ammonium in the cytosol. Hydroxymethylbilane Synthase (EC 2.5.1.61, 4.3.1.8), encoded by BATRDET1_RS15540. Rhea 13188; KEGG R00084; MetaNetX MNXR100658.
- Hydroxymethylbilane -> Water + Uroporphyrinogen III in the cytosol. Uroporphyrinogen-Iii Synthase (EC 4.2.1.75), encoded by (BATRDET1_RS01805 or WP_003327493.1 or BATRDET1_RS15535) or (BATRDET1_RS11590 or WP_003325495.1). KEGG R03165; MetaNetX MNXR105139.
- 4 proton + Uroporphyrinogen III -> 4 Carbon dioxide + Coproporphyrinogen III in the cytosol. Uroporphyrinogen Decarboxylase (Uroporphyrinogen Iii) (EC 4.1.1.37), encoded by BATRDET1_RS04720. KEGG R03197; MetaNetX MNXR105140.
- Coproporphyrinogen III + 2 proton + O2 -> 2 Carbon dioxide + 2 Water + Protoporphyrinogen IX in the cytosol. Coproporphyrinogen Oxidase (O2 Required) (EC 1.3.3.3), encoded by BATRDET1_RS12265. Rhea 18260; KEGG R03220; MetaNetX MNXR96880.
- 3 O2 + 2 Protoporphyrinogen IX -> 6 Water + 2 Protoporphyrin in the cytosol. protoporphyrin hydrolase (EC 1.3.3.4), encoded by BATRDET1_RS04730. MetaNetX MNXR69777.
- Fe2+ + Protoporphyrin -> 2 proton + Protoheme in the cytosol. Ferrochelatase, Cytosol, encoded by BATRDET1_RS04725. MetaNetX MNXR70157.
- Farnesyl diphosphate + Water + Protoheme -> Heme O + Diphosphate in the cytosol. Heme O synthase (EC 2.5.1.-), encoded by BATRDET1_RS05050 or BATRDET1_RS07100. MetaNetX MNXR83103.
- UroporphyrinogenI + 4 proton -> 4 Carbon dioxide + Coproporphyrinogen I in the cytosol. uroporphyrinogen decarboxylase (uroporphyrinogen I) (EC 4.1.1.37), encoded by BATRDET1_RS04720. MetaNetX MNXR5289.